One subsystem of iAH991 (opencobra/cobratoolbox), a genome-scale metabolic model of Bacteroides thetaiotaomicron VPI-5482: 8 reactions and 15 genes.

- ATP(4-) + 2-Dehydro-3-deoxy-D-gluconate <-> H+ + ADP + 2-Dehydro-3-deoxy-D-gluconate 6-phosphate in the cytosol. 2-dehydro-3-deoxygluconate kinase, encoded by BT_0488.
- NAD+ + 2-Deoxy-D-gluconate -> H+ + NADH + 3-Dehydro-2-deoxy-D-gluconate in the cytosol. 2-deoxy-D-gluconate 3-dehydrogenase (EC 1.1.1.125), encoded by BT_3232 or BT_1015.
- NAD+ + 2-Dehydro-3-deoxy-D-gluconate <-> H+ + NADH + 2,5-Diketo-3-deoxy-D-gluconate in the cytosol. 2-deoxy-D-gluconate 3-dehydrogenase, encoded by BT_3232 or BT_1015.
- 4-Deoxy-L-threo-5-hexosulose uronate -> 2,5-Diketo-3-deoxy-D-gluconate in the cytosol. 5-keto-4-deoxyuronate isomerase, encoded by BT_3231 or BT_4106.
- ATP(4-) + D-Ribulose -> H+ + D-Ribulose 5-phosphate + ADP in the cytosol. D-ribulokinase, encoded by BT_0350.
- H2O + 2 NAD+ + UDPglucose <-> 3 H+ + 2 NADH + UDP-D-glucuronate in the cytosol. UDPglucoseNAD+ oxidoreductase, encoded by BT_0379 or BT_0599 or BT_0829 or BT_1341.
- UDP-D-glucuronate <-> UDP-L-iduronate in the cytosol. UDP-glucuronate 5'-epimerase, encoded by BT_0600 or BT_1342 or BT_0380.
- ATP(4-) + D-Xylulose <-> H+ + ADP + D-Xylulose 5-phosphate in the cytosol. ATPD-xylulose 5-phosphotransferase, encoded by BT_0792 or BT_4423.

Genes: BT_0488, BT_3232, BT_1015, BT_3231, BT_4106, BT_0350, BT_0379, BT_0599, BT_0829, BT_1341, BT_0600, BT_1342, BT_0380, BT_0792, BT_4423

Subsystem: Pentose and Glucuronate Interconversions